35703.153 (emmamglass/ProbioticsAndWomensHealth): C5-Branched dibasic acid metabolism
Organism: Citrobacter amalonaticus
4 reactions and 7 genes.
The model file names no subsystems; reactions are grouped by the subsystem or pathway that their identifiers have in BiGG, VMH, KEGG or MetaCyc, so a group may be only a fragment of its pathway.
The model names genes by KEGG entries, such as caf:AL524_19000. These are probably homologs, not this organism's own genes.

1. L-threo-3-Methylaspartate ammonia-lyase, EC 4.3.1.2
   L-threo-3-Methylaspartate → Mesaconate + NH3  (cytosol)
   Genes: caf:AL524_19000

2. L-threo-3-Methylaspartate carboxy-aminomethylmutase, EC 5.4.99.1
   L-threo-3-Methylaspartate ⇌ L-Glutamate  (cytosol)
   Genes: caf:AL524_18995 or caf:AL524_18985

3. Itaconate--CoA ligase (ADP-forming), EC 6.2.1.5
   Itaconate + ATP + CoA ⇌ Itaconyl-CoA + ADP + Phosphate  (cytosol)
   Genes: caf:AL524_19090 or tag:Tagg_1019 or cama:F384_03195

4. Succinyl-CoA:citramalate CoA-transferase, EC 2.8.3.7
   S-Citramalate + Succinyl-CoA ⇌ L-Citramalyl-CoA + Succinate  (cytosol)
   Genes: cau:Caur_0178

Genes: caf:AL524_19000, caf:AL524_18995, caf:AL524_18985, caf:AL524_19090, tag:Tagg_1019, cama:F384_03195, cau:Caur_0178